Lu2021_Ylipolytica_MODEL2109130007 (rpazuki/Organisms-Of-Interest): AGE-RAGE signaling pathway in diabetic complications
Organism: an organism or community that the file does not name
16 reactions and 1 gene.

1. PI 4,5-P2 phospholipase C (1-16:0, 2-16:1), cytoplasm, EC 3.1.4.11
   H2O + 1-phosphatidyl-1D-myo-inositol 4,5-bisphosphate (1-16:0, 2-16:1) => H+ + diglyceride (1-16:0, 2-16:1) + 1D-myo-inositol 1,4,5-trisphosphate  (cytoplasm)
   Genes: YPL268W
   Evidence: PMID 17382260

2. PI 4,5-P2 phospholipase C (1-16:1, 2-16:1), cytoplasm, EC 3.1.4.11
   H2O + 1-phosphatidyl-1D-myo-inositol 4,5-bisphosphate (1-16:1, 2-16:1) => H+ + 1D-myo-inositol 1,4,5-trisphosphate + diglyceride (1-16:1, 2-16:1)  (cytoplasm)
   Genes: YPL268W
   Evidence: PMID 17382260

3. PI 4,5-P2 phospholipase C (1-18:0, 2-16:1), cytoplasm, EC 3.1.4.11
   H2O + 1-phosphatidyl-1D-myo-inositol 4,5-bisphosphate (1-18:0, 2-16:1) => H+ + 1D-myo-inositol 1,4,5-trisphosphate + diglyceride (1-18:0, 2-16:1)  (cytoplasm)
   Genes: YPL268W
   Evidence: PMID 17382260

4. PI 4,5-P2 phospholipase C (1-18:1, 2-16:1), cytoplasm, EC 3.1.4.11
   H2O + 1-phosphatidyl-1D-myo-inositol 4,5-bisphosphate (1-18:1, 2-16:1) => H+ + 1D-myo-inositol 1,4,5-trisphosphate + diglyceride (1-18:1, 2-16:1)  (cytoplasm)
   Genes: YPL268W
   Evidence: PMID 17382260

5. PI 4,5-P2 phospholipase C (1-16:0, 2-18:1), cytoplasm, EC 3.1.4.11
   H2O + 1-phosphatidyl-1D-myo-inositol 4,5-bisphosphate (1-16:0, 2-18:1) => H+ + 1D-myo-inositol 1,4,5-trisphosphate + diglyceride (1-16:0, 2-18:1)  (cytoplasm)
   Genes: YPL268W
   Evidence: PMID 17382260

6. PI 4,5-P2 phospholipase C (1-16:1, 2-18:1), cytoplasm, EC 3.1.4.11
   H2O + 1-phosphatidyl-1D-myo-inositol 4,5-bisphosphate (1-16:1, 2-18:1) => H+ + 1D-myo-inositol 1,4,5-trisphosphate + diglyceride (1-16:1, 2-18:1)  (cytoplasm)
   Genes: YPL268W
   Evidence: PMID 17382260

7. PI 4,5-P2 phospholipase C (1-18:0, 2-18:1), cytoplasm, EC 3.1.4.11
   H2O + 1-phosphatidyl-1D-myo-inositol 4,5-bisphosphate (1-18:0, 2-18:1) => H+ + 1D-myo-inositol 1,4,5-trisphosphate + diglyceride (1-18:0, 2-18:1)  (cytoplasm)
   Genes: YPL268W
   Evidence: PMID 17382260

8. PI 4,5-P2 phospholipase C (1-18:1, 2-18:1), cytoplasm, EC 3.1.4.11
   H2O + 1-phosphatidyl-1D-myo-inositol 4,5-bisphosphate (1-18:1, 2-18:1) => H+ + 1D-myo-inositol 1,4,5-trisphosphate + diglyceride (1-18:1, 2-18:1)  (cytoplasm)
   Genes: YPL268W
   Evidence: PMID 17382260

9. PI 4,5-P2 phospholipase C (1-16:0, 2-16:1), nucleus, EC 3.1.4.11
   H2O + 1-phosphatidyl-1D-myo-inositol 4,5-bisphosphate (1-16:0, 2-16:1) => 1D-myo-inositol 1,4,5-trisphosphate + H+ + diglyceride (1-16:0, 2-16:1)  (nucleus)
   Genes: YPL268W
   Evidence: PMID 17382260

10. PI 4,5-P2 phospholipase C (1-16:1, 2-16:1), nucleus, EC 3.1.4.11
   H2O + 1-phosphatidyl-1D-myo-inositol 4,5-bisphosphate (1-16:1, 2-16:1) => 1D-myo-inositol 1,4,5-trisphosphate + H+ + diglyceride (1-16:1, 2-16:1)  (nucleus)
   Genes: YPL268W
   Evidence: PMID 17382260

11. PI 4,5-P2 phospholipase C (1-18:0, 2-16:1), nucleus, EC 3.1.4.11
   H2O + 1-phosphatidyl-1D-myo-inositol 4,5-bisphosphate (1-18:0, 2-16:1) => 1D-myo-inositol 1,4,5-trisphosphate + H+ + diglyceride (1-18:0, 2-16:1)  (nucleus)
   Genes: YPL268W
   Evidence: PMID 17382260

12. PI 4,5-P2 phospholipase C (1-18:1, 2-16:1), nucleus, EC 3.1.4.11
   H2O + 1-phosphatidyl-1D-myo-inositol 4,5-bisphosphate (1-18:1, 2-16:1) => 1D-myo-inositol 1,4,5-trisphosphate + H+ + diglyceride (1-18:1, 2-16:1)  (nucleus)
   Genes: YPL268W
   Evidence: PMID 17382260

13. PI 4,5-P2 phospholipase C (1-16:0, 2-18:1), nucleus, EC 3.1.4.11
   H2O + 1-phosphatidyl-1D-myo-inositol 4,5-bisphosphate (1-16:0, 2-18:1) => 1D-myo-inositol 1,4,5-trisphosphate + H+ + diglyceride (1-16:0, 2-18:1)  (nucleus)
   Genes: YPL268W
   Evidence: PMID 17382260

14. PI 4,5-P2 phospholipase C (1-16:1, 2-18:1), nucleus, EC 3.1.4.11
   H2O + 1-phosphatidyl-1D-myo-inositol 4,5-bisphosphate (1-16:1, 2-18:1) => 1D-myo-inositol 1,4,5-trisphosphate + H+ + diglyceride (1-16:1, 2-18:1)  (nucleus)
   Genes: YPL268W
   Evidence: PMID 17382260

15. PI 4,5-P2 phospholipase C (1-18:0, 2-18:1), nucleus, EC 3.1.4.11
   H2O + 1-phosphatidyl-1D-myo-inositol 4,5-bisphosphate (1-18:0, 2-18:1) => 1D-myo-inositol 1,4,5-trisphosphate + H+ + diglyceride (1-18:0, 2-18:1)  (nucleus)
   Genes: YPL268W
   Evidence: PMID 17382260

16. PI 4,5-P2 phospholipase C (1-18:1, 2-18:1), nucleus, EC 3.1.4.11
   H2O + 1-phosphatidyl-1D-myo-inositol 4,5-bisphosphate (1-18:1, 2-18:1) => 1D-myo-inositol 1,4,5-trisphosphate + H+ + diglyceride (1-18:1, 2-18:1)  (nucleus)
   Genes: YPL268W
   Evidence: PMID 17382260